One subsystem of Gemmata_massiliana (AuReMe/HoloInteract), a genome-scale metabolic model of Gemmata massiliana: 7 reactions and 7 genes.

1. GTP cyclohydrolase II
   4 H2O + GTP → 3 H+ + 2 phosphate + 2,5-diamino-6-(5-phospho-D-ribosylamino)pyrimidin-4(3H)-one + formate  (cytosol)
   Genes: SOIL9_RS07960

2. bifunctional diaminohydroxyphosphoribosylaminopyrimidine deaminase/5-amino-6-(5-phosphoribosylamino)uracil reductase RibD
   H+ + H2O + 2,5-diamino-6-(5-phospho-D-ribosylamino)pyrimidin-4(3H)-one → 5-amino-6-(5-phospho-D-ribosylamino)uracil + ammonium  (cytosol)
   Genes: SOIL9_RS34990

3. bifunctional diaminohydroxyphosphoribosylaminopyrimidine deaminase/5-amino-6-(5-phosphoribosylamino)uracil reductase RibD
   5-amino-6-(5-phospho-D-ribosylamino)uracil + NADPH + H+ → 5-amino-6-(5-phospho-D-ribitylamino)uracil + NADP+  (cytosol)
   Genes: (SOIL9_RS21670) or (SOIL9_RS34990) or (SOIL9_RS17835)

4. bifunctional riboflavin kinase/FAD synthetase
   FMN + ATP + H+ ⇌ FAD + diphosphate  (cytosol)
   Genes: SOIL9_RS40895

5. 6,7-dimethyl-8-ribityllumazine synthase
   5-amino-6-(D-ribitylamino)uracil + 1-deoxy-L-glycero-tetrulose 4-phosphate → H+ + 6,7-dimethyl-8-(1-D-ribityl)lumazine + phosphate + 2 H2O  (cytosol)
   Genes: SOIL9_RS23950

6. riboflavin synthase
   2 6,7-dimethyl-8-(1-D-ribityl)lumazine + H+ → 5-amino-6-(D-ribitylamino)uracil + riboflavin  (cytosol)
   Genes: SOIL9_RS24750

7. bifunctional riboflavin kinase/FAD synthetase
   ATP + riboflavin → FMN + ADP + H+  (cytosol)
   Genes: SOIL9_RS40895

Genes: SOIL9_RS40895, SOIL9_RS07960, SOIL9_RS23950, SOIL9_RS24750, SOIL9_RS34990, SOIL9_RS21670, SOIL9_RS17835

Subsystem: flavin biosynthesis I (bacteria and plants)